AGORA2 Clostridiaceae nov ERR2221345: Cholesterol metabolism
Organism: Clostridiaceae nov ERR2221345
4 reactions and 4 genes.

reaction | equation | compartment | EC | gene rule | PMID
DMATT: Dimethylallyltranstransferase | Dimethylallyl diphosphate + Isopentenyl diphosphate -> Geranyl diphosphate + Diphosphate | cytosol | 2.5.1.1 | unknown genes and ERR2221345.contigs.RAST.CDS.2767 | -
GRTT: Geranyltranstransferase | Geranyl diphosphate + Isopentenyl diphosphate -> Farnesyl diphosphate + Diphosphate | cytosol | 2.5.1.10 | ERR2221345.contigs.RAST.CDS.2767 and unknown genes | -
FRTT: Farnesyltranstransferase | Farnesyl diphosphate + Isopentenyl diphosphate -> 2-trans,6-trans,10-trans-geranylgeranyl diphosphate(3-) + Diphosphate | cytosol | 2.5.1.29 | ERR2221345.contigs.RAST.CDS.2069 | -
FT: Farnesyltranstransferase (Trans, Trans, Cis-Geranylgeranyl Diphosphate-Generating) | Farnesyl diphosphate + Isopentenyl diphosphate -> Diphosphate + trans,trans,cis-Geranylgeranyl diphosphate | cytosol | 2.5.1.- | ERR2221345.contigs.RAST.CDS.756 or ERR2221345.contigs.RAST.CDS.2419 | -